AGORA 1.03 Ruminococcus flavefaciens FD-1: Cell wall biosynthesis
Organism: Ruminococcus flavefaciens FD-1
53 reactions and 24 genes.

1. R07384 (CDPEAS)
   CMP + 2 H+ + Plasmenylethanolamine <=> 1-Alkenyl-2-acylglycerol + CDP-ethanolamine(1-)  (cytosol)
   Genes: g.2724.peg.1120

2. CDP-glycerol polyglycerophosphate glycerophosphotransferase (CDPGLYCGPT)
   N-Acetyl-beta-D-mannosaminyl-1,4-N-acetyl-D- glucosaminyldiphosphoundecaprenol + 45 CDPglycerol <=> 45 CMP + 45 H+ + Prenol-45n teichoic acid  (cytosol)
   Genes: g.2724.peg.859

3. D-alanine-polyphosphoribitol ligase (ALAPGPL)
   45 D-alanine + 45 ATP + Prenol-45n teichoic acid => 45 AMP + 45 H2O + 45 Diphosphate + Prenol-45n teichoic acid-alanine substituted  (cytosol)
   Genes: unknown gene

4. Teichoic acid D-alanine substituted export (TECAAE)
   Peptidoglycan polymer (n-1 subunits) + Prenol-45n teichoic acid-alanine substituted <=> glycerol teichoic acid (n=45), linked, D-ala substituted + Undecaprenyl phosphate  (cytosol)
   Genes: g.2724.peg.3840 or g.2724.peg.992

5. UDP-N-acetylglucosamine:undecaprenylphosphate N-acetylglucosamine -1-phosphate transferase (ACGAMT)
   UDP-N-acetyl-alpha-D-glucosamine(2-) + Undecaprenyl phosphate => UMP + Undecaprenyl diphospho N-acetyl-glucosamine  (cytosol)
   Genes: unknown gene

6. Minor teichoic acid synthesis (n=30) (TECA4S)
   H2O + 30 UDP-N-acetyl-D-galactosamine(2-) + 30 UDPglucose <=> minor teichoic acid (acetylgalactosamine glucose phosphate, n=30) + 30 UDP + 30 UMP  (cytosol)
   Genes: unknown gene

7. teichuronic acid n=45 unlinked GalNAc-GlcA repeated (TEICH45)
   45 UDP-N-acetyl-D-galactosamine(2-) + 45 UDP-D-glucuronate <=> 45 H+ + teichuronic acid (GlcA + GalNac, 45 repeating unit) + 45 UDP + 45 UMP  (cytosol)
   Genes: g.2724.peg.2630

8. phospho-N-acetylmuramoyl-pentapeptide-transferase (gamma-glutamate) (PAPPT2), EC 2.7.8.13
   UDP-N-acetylmuramoyl-L-alanyl-gamma-D-glutamyl-L-lysyl-D-alanyl-D-alanine + Undecaprenyl phosphate => Undecaprenyl-diphospho-N-acetylmuramoyl-L-alanyl-gamma-D-glutamyl-L-lysyl-D-alanyl-D-alanine + UMP  (cytosol)
   Genes: g.2724.peg.1120

9. UDP-N-acetylglucosamine-N-acetylmuramyl-(pentapeptide)pyrophosphoryl-undecaprenol N-acetylglucosamine transferase (UAGPT2), EC 2.4.1.227
   Undecaprenyl-diphospho-N-acetylmuramoyl-L-alanyl-gamma-D-glutamyl-L-lysyl-D-alanyl-D-alanine + UDP-N-acetyl-alpha-D-glucosamine(2-) => H+ + Undecaprenyl-diphospho-N-acetylmuramoyl-(N-acetylglucosamine)-L-alanyl-gamma-D-glutamyl-L-lysyl-D-alanyl-D-alanine + UDP  (cytosol)
   Genes: g.2724.peg.1353

10. glutamine synthetase (uaaGgla) (GLNSP2), EC 6.3.1.2, 6.3.5.-
   ATP + Ammonium + Undecaprenyl-diphospho-N-acetylmuramoyl-(N-acetylglucosamine)-L-alanyl-gamma-D-glutamyl-L-lysyl-D-alanyl-D-alanine => ADP + H+ + phosphate + Undecaprenyl-diphospho-N-acetylmuramoyl-(N-acetylglucosamine)-L-alanyl-D-isoglutaminyl-L-lysyl-D-alanyl-D-alanine  (cytosol)
   Genes: g.2724.peg.3718 or g.2724.peg.2138

11. phospho-N-acetylmuramoyl-pentapeptide-transferase (meso-2,6-diaminopimelate) (PAPPT3), EC 2.7.8.13
   Undecaprenyl phosphate + UDP-N-acetylmuramoyl-L-alanyl-D-glutamyl-meso-2,6-diaminopimeloyl-D-alanyl-D-alanine => Undecaprenyl-diphospho-N-acetylmuramoyl-L-alanyl-D-glutamyl-meso-2,6-diaminopimeloyl-D-alanyl-D-alanine + UMP  (cytosol)
   Genes: g.2724.peg.1120

12. UDP-N-acetylglucosamine-N-acetylmuramyl-(pentapeptide)pyrophosphoryl-undecaprenol N-acetylglucosamine transferase (UAGPT3), EC 2.4.1.227
   UDP-N-acetyl-alpha-D-glucosamine(2-) + Undecaprenyl-diphospho-N-acetylmuramoyl-L-alanyl-D-glutamyl-meso-2,6-diaminopimeloyl-D-alanyl-D-alanine => H+ + Undecaprenyl-diphospho-N-acetylmuramoyl-(N-acetylglucosamine)-L-ala-D-glu-meso-2,6-diaminopimeloyl-D-ala-D-ala + UDP  (cytosol)
   Genes: g.2724.peg.1353

13. glutamine synthetase (uaagmda) (GLNSP3), EC 6.3.1.2
   ATP + Ammonium + Undecaprenyl-diphospho-N-acetylmuramoyl-(N-acetylglucosamine)-L-ala-D-glu-meso-2,6-diaminopimeloyl-D-ala-D-ala => ADP + H+ + phosphate + Undecaprenyl-diphospho-N-acetylmuramoyl-(N-acetylglucosamine)-L-alanyl-D-glutaminyl-meso-2,6-diaminopimeloyl-D-alanyl-D-alanine  (cytosol)
   Genes: g.2724.peg.3718 or g.2724.peg.2138

14. Peptidoglycan subunit synthesis (PEPGLY)
   Peptidoglycan polymer (n-1 subunits) + H+ + Undecaprenyl-diphospho-N-acetylmuramoyl-(N-acetylglucosamine)-L-ala-D-glu-meso-2,6-diaminopimeloyl-D-ala-D-ala => Peptidoglycan polymer (n subunits) + CO2 + Undecaprenyl diphosphate  (cytosol)
   Genes: g.2724.peg.3726

15. undecaprenyl-diphosphatase (UDCPDP)
   H2O + Undecaprenyl diphosphate => H+ + phosphate + Undecaprenyl phosphate  (cytosol)
   Genes: g.2724.peg.237

16. Teichoic acid glucose substituted export (TECAGE)
   Peptidoglycan polymer (n-1 subunits) + Prenol-45n teichoic acid-glucose substituted <=> glycerol teichoic acid (n=45), linked, glucose substituted + Undecaprenyl phosphate  (cytosol)
   Genes: g.2724.peg.992 or g.2724.peg.3840

17. Teichoic acid unsubstituted export (TECAUE)
   Peptidoglycan polymer (n-1 subunits) + Prenol-45n teichoic acid <=> glycerol teichoic acid (n=45), linked, unsubstituted + Undecaprenyl phosphate  (cytosol)
   Genes: g.2724.peg.992 or g.2724.peg.3840

18. Polyglycerol-phosphate alpha-glucosyltransferase (PGPGT)
   Prenol-45n teichoic acid + 45 UDPglucose <=> 45 H+ + Prenol-45n teichoic acid-glucose substituted + 45 UDP  (cytosol)
   Genes: unknown gene

19. Ethanolamine ammonia-lyase (ETHAAL), EC 4.3.1.7
   Ethanolamine => acetaldehyde + Ammonium  (cytosol)
   Genes: g.2724.peg.716

20. glucosamine-1-phosphate N-acetyltransferase (G1PACT), EC 2.3.1.157, 2.3.1.4
   Acetyl-CoA + D-Glucosamine 1-phosphate => N-Acetyl-D-glucosamine 1-phosphate + CoA + H+  (cytosol)
   Genes: 641112.4.peg.1173 or 641112.4.peg.2485

21. glutamine synthetase (uaaAgld) (GLNSP1), EC 6.3.1.2
   ATP + Ammonium + Undecaprenyl-diphospho-N-acetylmuramoyl-(N-acetylglucosamine)-L-alanyl-D-glutamyl-L-lysyl-D-alanyl-D-alanine => ADP + H+ + phosphate + Undecaprenyl-diphospho-N-acetylmuramoyl-(N-acetylglucosamine)-L-alanyl-D-glutaminyl-L-lysyl-D-alanyl-D-alanine  (cytosol)
   Genes: g.2724.peg.3718 or g.2724.peg.2138

22. Hexadecanoyl(palmitoyl)-glycerol-3-phosphate O-acyltransferase (HDG3PACT)
   Glycerol 3-phosphate + fa6coa,Iso-C16:0 CoA Isohexadecanoyl-CoA <=> 1-hexadecanoyl-sn-glycerol 3-phosphate + CoA  (cytosol)
   Genes: (g.2724.peg.3362) and (g.2724.peg.904 or g.2724.peg.3755)

23. isoheptadecanoyl-UDP-glucosyltransferase (monoglucosyl) (IHDUDPMG)
   1,2-Diisoheptadecanoyl-sn-glycerol + UDPglucose <=> H+ + Monoglucosyl-1,2 diisoheptadecanoylglycerol + UDP  (cytosol)
   Genes: unknown gene

24. isoheptadecanoyl-UDP-glucosyltransferase (diglucosyl) (IHDUDPG)
   Monoglucosyl-1,2 diisoheptadecanoylglycerol + UDPglucose <=> Diglucosyl-1,2 diisoheptadecanoylglycerol + H+ + UDP  (cytosol)
   Genes: unknown gene

25. isoheptadecanoyl-lipoteichoic acid synthesis (n=24), linked, unsubstituted (TECA1SI17)
   24 CDPglycerol + Diglucosyl-1,2 diisoheptadecanoylglycerol <=> 24 CMP + 24 H+ + Isoheptadecanoyllipoteichoic acid (n=24), linked, unsubstituted  (cytosol)
   Genes: g.2724.peg.859

26. Isoheptadecanoyl-lipoteichoic acid synthesis n=24 linked glucose substituted (TECA2SI17)
   Isoheptadecanoyllipoteichoic acid (n=24), linked, unsubstituted + 24 UDPglucose <=> 24 H+ + Isoheptadecanoyllipoteichoic acid (n=24), linked, glucose substituted + 24 UDP  (cytosol)
   Genes: unknown gene

27. Isoheptadecanoyl-lipoteichoic acid synthesis n=24 unlinked D-alanine substituted (TECA3SI17)
   24 D-alanine + 24 ATP + Isoheptadecanoyllipoteichoic acid (n=24), linked, unsubstituted => 24 AMP + 24 H2O + Isoheptadecanoyllipoteichoic acid (n=24), linked, D-alanine substituted + 24 Diphosphate  (cytosol)
   Genes: unknown gene

28. isoheptadecanoyl-lipoteichoic acid synthesis (n=24), linked, N-acetylglucosamine substituted (TECA5SI17)
   Isoheptadecanoyllipoteichoic acid (n=24), linked, unsubstituted + 24 UDP-N-acetyl-alpha-D-glucosamine(2-) <=> 24 H+ + Isoheptadecanoyllipoteichoic acid (n=24), linked, N-acetyl-D-glucosamine + 24 UDP  (cytosol)
   Genes: unknown gene

29. phosphoglucosamine mutase (PGAMT), EC 5.4.2.10
   D-Glucosamine 1-phosphate <=> D-Glucosamine 6-phosphate  (cytosol)
   Genes: 641112.4.peg.517 or 641112.4.peg.758

30. Stearoyl-glycerol-3-phosphate O-acyltransferase (SGAT)
   Glycerol 3-phosphate + Stearoyl-CoA (n-C18:0CoA) => 1-octadecanoyl-sn-glycerol 3-phosphate + CoA  (cytosol)
   Genes: (g.2724.peg.904 or g.2724.peg.3755) and (g.2724.peg.3362)

31. Stearoyl-UDP-glucosyltransferase monoglucosyl (SUDPMGT)
   1,2-Diacyl-sn-glycerol (dioctadecanoyl, n-C18:0) + UDPglucose => H+ + Monoglucosyl-1,2 distearoylglycerol + UDP  (cytosol)
   Genes: unknown gene

32. Stearoyl-UDP-glucosyltransferase diglucosyl (SUDPDGT)
   Monoglucosyl-1,2 distearoylglycerol + UDPglucose => Diglucosyl-1,2 distearoylglycerol + H+ + UDP  (cytosol)
   Genes: unknown gene

33. stearoyl-lipoteichoic acid synthesis (n=24), linked, unsubstituted (TECA1S180)
   24 CDPglycerol + Diglucosyl-1,2 distearoylglycerol <=> 24 CMP + 24 H+ + Stearoyllipoteichoic acid (n=24), linked, unsubstituted  (cytosol)
   Genes: g.2724.peg.859

34. Stearoyl-lipoteichoic acsd synthesis n=24 linked glucose substituted (TECA2S180)
   Stearoyllipoteichoic acid (n=24), linked, unsubstituted + 24 UDPglucose <=> 24 H+ + Stearoyllipoteichoic acid (n=24), linked, glucose substituted + 24 UDP  (cytosol)
   Genes: unknown gene

35. Stearoyl-lipoteichoic acid synthesis n=24 unlinked D-alanine substituted (TECA3S180)
   24 D-alanine + 24 ATP + Stearoyllipoteichoic acid (n=24), linked, unsubstituted => 24 AMP + 24 H2O + 24 Diphosphate + Stearoyllipoteichoic acid (n=24), linked, D-alanine substituted  (cytosol)
   Genes: unknown gene

36. stearoyl-lipoteichoic acid synthesis (n=24), linked, N-acetylglucosamine substituted (TECA5S180)
   Stearoyllipoteichoic acid (n=24), linked, unsubstituted + 24 UDP-N-acetyl-alpha-D-glucosamine(2-) <=> 24 H+ + Stearoyllipoteichoic acid (n=24), linked, N-acetyl-D-glucosamine + 24 UDP  (cytosol)
   Genes: unknown gene

37. Tetradecanoyl-CoA(myristoyl)-glycerol-3-phosphate O-acyltransferase (TDG3PACT)
   Glycerol 3-phosphate + Tetradecanoyl-CoA (n-C14:0CoA) <=> 1-tetradecanoyl-sn-glycerol 3-phosphate + CoA  (cytosol)
   Genes: (g.2724.peg.3755 or g.2724.peg.904) and (g.2724.peg.3362)

38. myristoyl-lipoteichoic acid synthesis (n=24), linked, unsubstituted (TECA1S140)
   24 CDPglycerol + Diglucosyl-1,2 dimyristoylglycerol <=> 24 CMP + 24 H+ + Myristoyllipoteichoic acid (n=24), linked, unsubstituted  (cytosol)
   Genes: g.2724.peg.859

39. palmitoyl-lipoteichoic acid synthesis (n=24), linked, unsubstituted (TECA1S160)
   24 CDPglycerol + Diglucosyl-1,2 dipalmitoylglycerol <=> 24 CMP + 24 H+ + Palmitoyllipoteichoic acid (n=24), linked, unsubstituted  (cytosol)
   Genes: g.2724.peg.859

40. anteisopentadecanoyl-lipoteichoic acid synthesis (n=24), linked, unsubstituted (TECA1SAI15)
   24 CDPglycerol + Diglucosyl-1,2 dianteisopentadecanoylglycerol <=> Anteisopentadecanoyllipoteichoic acid (n=24), linked, unsubstituted + 24 CMP + 24 H+  (cytosol)
   Genes: g.2724.peg.859

41. anteisoheptadecanoyl-lipoteichoic acid synthesis (n=24), linked, unsubstituted (TECA1SAI17)
   24 CDPglycerol + Diglucosyl-1,2 dianteisoheptadecanoylglycerol <=> Anteisoheptadecanoyllipoteichoic acid (n=24), linked, unsubstituted + 24 CMP + 24 H+  (cytosol)
   Genes: g.2724.peg.859

42. Anteisoheptadecanoyl-lipoteichoic acid synthesis n=24 linked glucose substituted (TECA2SAI17)
   Anteisoheptadecanoyllipoteichoic acid (n=24), linked, unsubstituted + 24 UDPglucose <=> Anteisoheptadecanoyllipoteichoic acid (n=24), linked, glucose substituted + 24 H+ + 24 UDP  (cytosol)
   Genes: unknown gene

43. Anteisoheptadecanoyl-lipoteichoic acid synthesis n=24 unlinked D-alanine substituted (TECA3SAI17)
   Anteisoheptadecanoyllipoteichoic acid (n=24), linked, unsubstituted + 24 D-alanine + 24 ATP => Anteisoheptadecanoyllipoteichoic acid (n=24), linked, D-alanine substituted + 24 AMP + 24 H2O + 24 Diphosphate  (cytosol)
   Genes: unknown gene

44. anteisoheptadecanoyl-lipoteichoic acid synthesis (n=24), linked, N-acetylglucosamine substituted (TECA5SAI17)
   Anteisoheptadecanoyllipoteichoic acid (n=24), linked, unsubstituted + 24 UDP-N-acetyl-alpha-D-glucosamine(2-) <=> Anteisoheptadecanoyllipoteichoic acid (n=24), linked, N-acetyl-D-glucosamine + 24 H+ + 24 UDP  (cytosol)
   Genes: unknown gene

45. isotetradecanoyl-lipoteichoic acid synthesis (n=24), linked, unsubstituted (TECA1SI14)
   24 CDPglycerol + Diglucosyl-1,2 diisotetradecanoylglycerol <=> 24 CMP + 24 H+ + Isotetradecanoyllipoteichoic acid (n=24), linked, unsubstituted  (cytosol)
   Genes: g.2724.peg.859

46. isopentadecanoyl-lipoteichoic acid synthesis (n=24), linked, unsubstituted (TECA1SI15)
   24 CDPglycerol + Diglucosyl-1,2 diisopentadecanoylglycerol <=> 24 CMP + 24 H+ + Isopentadecanoyllipoteichoic acid (n=24), linked, unsubstituted  (cytosol)
   Genes: g.2724.peg.859

47. isohexadecanoyl-lipoteichoic acid synthesis (n=24), linked, unsubstituted (TECA1SI16)
   24 CDPglycerol + Diglucosyl-1,2 diisohexadecanoylglycerol <=> 24 CMP + 24 H+ + Isohexadecanoyllipoteichoic acid (n=24), linked, unsubstituted  (cytosol)
   Genes: g.2724.peg.859

48. UDP-N-acetylenolpyruvoylglucosamine reductase (UAPGR), EC 1.3.1.98
   H+ + NADPH + UDP-N-acetyl-3-O-(1-carboxyvinyl)-D-glucosamine => NADP+ + UDP-N-acetylmuramate  (cytosol)
   Genes: g.2724.peg.1523

49. UDP-N-acetylmuramoyl-L-alanine synthetase (UAMAS), EC 6.3.2.8
   L-alanine + ATP + UDP-N-acetylmuramate => ADP + H+ + phosphate + UDP-N-acetylmuramoyl-L-alanine  (cytosol)
   Genes: g.2724.peg.1591

50. UDP-N-acetylmuramoyl-L-alanyl-D-glutamate synthetase (UAMAGS), EC 6.3.2.9
   ATP + D-Glutamate + UDP-N-acetylmuramoyl-L-alanine => ADP + H+ + phosphate + UDP-N-acetylmuramoyl-L-alanyl-D-glutamate  (cytosol)
   Genes: g.2724.peg.2702

51. UDP-N-acetylmuramoyl-L-alanyl-D-glutamyl-meso-2,6-diaminopimelate synthetase (UAAGDS), EC 6.3.2.13
   meso-2,6-Diaminoheptanedioate + ATP + UDP-N-acetylmuramoyl-L-alanyl-D-glutamate => ADP + H+ + phosphate + UDP-N-acetylmuramoyl-L-alanyl-D-gamma-glutamyl-meso-2,6-diaminopimelate  (cytosol)
   Genes: g.2724.peg.1143

52. UDP-N-acetylmuramoyl-L-alanyl-D-glutamyl-meso-2,6-diaminopimeloyl-D-alanyl-D-alanine synthetase (UGMDDS), EC 6.3.2.10
   D-Alanyl-D-alanine + ATP + UDP-N-acetylmuramoyl-L-alanyl-D-gamma-glutamyl-meso-2,6-diaminopimelate => ADP + H+ + phosphate + UDP-N-acetylmuramoyl-L-alanyl-D-glutamyl-meso-2,6-diaminopimeloyl-D-alanyl-D-alanine  (cytosol)
   Genes: g.2724.peg.1923

53. Undecaprenyl diphosphate synthase (UDCPDPS), EC 2.5.1, 2.5.1.31, 2.5.1.
   Farnesyl diphosphate + 8 Isopentenyl diphosphate => 8 Diphosphate + Undecaprenyl diphosphate  (cytosol)
   Genes: g.2724.peg.1384

Genes: g.2724.peg.1120, g.2724.peg.859, g.2724.peg.716, 641112.4.peg.1173, 641112.4.peg.2485, g.2724.peg.3718, g.2724.peg.2138, g.2724.peg.3362, g.2724.peg.904, g.2724.peg.3755, g.2724.peg.3726, 641112.4.peg.517, 641112.4.peg.758, g.2724.peg.3840, g.2724.peg.992, g.2724.peg.2630, g.2724.peg.1143, g.2724.peg.1353, g.2724.peg.2702, g.2724.peg.1591, g.2724.peg.1523, g.2724.peg.237, g.2724.peg.1384, g.2724.peg.1923